Glycine, serine and threonine metabolism in Thioalkalivibrio sp. (strain HL-EbGR7)
Subsystem of Path2Models BMID000000141449, a genome-scale metabolic model of Thioalkalivibrio sp. (strain HL-EbGR7). It holds 35 reactions and 57 genes.
The model assigns no subsystems; reactions are grouped by the KEGG pathway of their KEGG reaction, so a group may be only a fragment of its pathway. Arrows are two-way because the pipeline did not curate directions.

1. ATP:L-aspartate 4-phosphotransferase, EC 2.7.2.4
   ATP + L-aspartate(1-) <=> 4-phosphonato-L-aspartic acid(2-) + ADP  (intracellular)
   Genes: Tgr7_1290 or MetaCyc_GH5B_1308_MONOMER
   KEGG R00480

2. L-Aspartate-4-semialdehyde:NADP+ oxidoreductase (phosphorylating), EC 1.2.1.11
   H(+) + 4-phosphonato-L-aspartic acid(2-) + NADPH <=> L-aspartate 4-semialdehyde + NADP(+) + phosphate  (intracellular)
   Genes: Tgr7_1248 or MetaCyc_GH5B_1266_MONOMER
   KEGG R02291

3. L-Homoserine:NAD+ oxidoreductase, EC 1.1.1.3
   H(+) + NADH(2-) + L-aspartate 4-semialdehyde <=> L-homoserine zwitterion + NAD(+)  (intracellular)
   Genes: Tgr7_1439
   KEGG R01773

4. ATP:L-homoserine O-phosphotransferase, EC 2.7.1.39
   H(+) + O-phosphonato-L-homoserine(2-) + ADP <=> ATP + L-homoserine zwitterion  (intracellular)
   Genes: Tgr7_0084 or MetaCyc_GH5B_84_MONOMER
   KEGG R01771

5. L-homoserine:NADP+ oxidoreductase, EC 1.1.1.3
   H(+) + L-aspartate 4-semialdehyde + NADPH <=> L-homoserine zwitterion + NADP(+)  (intracellular)
   Genes: Tgr7_1439 or MetaCyc_GH5B_1460_MONOMER
   KEGG R01775

6. D-Glycerate:NADP+ 2-oxidoreductase, EC 1.1.1.79, 1.1.1.81, 1.1.1.92
   H(+) + 3-hydroxypyruvate + NADPH <=> D-glycerate + NADP(+)  (intracellular)
   Genes: Tgr7_0931 or Tgr7_1201 or MetaCyc_GH5B_936_MONOMER
   KEGG R01392

7. D-Glycerate:NAD+ 2-oxidoreductase, EC 1.1.1.26, 1.1.1.29, 1.1.1.79, 1.1.1.81
   H(+) + NADH(2-) + 3-hydroxypyruvate <=> D-glycerate + NAD(+)  (intracellular)
   Genes: Tgr7_1201 or Tgr7_0931 or MetaCyc_GH5B_1218_MONOMER
   KEGG R01388

8. ATP:(R)-glycerate 2-phosphotransferase, EC 2.7.1.165, 2.7.1.31
   H(+) + 2-phospho-D-glycerate + ADP <=> D-glycerate + ATP  (intracellular)
   Genes: MetaCyc_GH5B_936_MONOMER
   KEGG R08572

9. 3-Phospho-D-glycerate:NAD+ 2-oxidoreductase, EC 1.1.1.95
   H(+) + NADH(2-) + 3-phospho-hydroxypyruvate <=> 3-phospho-D-glycerate + NAD(+)  (intracellular)
   Genes: Tgr7_1472 or Tgr7_1537 or MetaCyc_GH5B_1562_MONOMER
   KEGG R01513

10. 2-Phospho-D-glycerate 2,3-phosphomutase, EC 5.4.2.1, 5.4.2.4
   3-phospho-D-glycerate <=> 2-phospho-D-glycerate  (intracellular)
   Genes: Tgr7_0222 or Tgr7_0639 or MetaCyc_GH5B_641_MONOMER or MetaCyc_GH5B_222_MONOMER
   KEGG R01518

11. dihydrolipoylprotein:NAD+ oxidoreductase, EC 1.8.1.4
   H(+) + NADH(2-) + lipoylprotein <=> dihydrolipoylprotein + NAD(+)  (intracellular)
   Genes: Tgr7_0145 or Tgr7_2256 or Tgr7_2454
   KEGG R03815

12. S-aminomethyldihydrolipoylprotein:(6S)-tetrahydrofolate aminomethyltransferase (ammonia-forming), EC 2.1.2.10
   NH4(+) + dihydrolipoylprotein + (6R)-5,10-methylenetetrahydrofolate <=> (6S)-5,6,7,8-tetrahydrofolate + S(8)-aminomethyldihydrolipoylprotein  (intracellular)
   Genes: Tgr7_2759 or Tgr7_0615 or Tgr7_1557
   KEGG R04125

13. glycine:lipoylprotein oxidoreductase (decarboxylating and acceptor-aminomethylating), EC 1.4.4.2
   CO(2) + S(8)-aminomethyldihydrolipoylprotein <=> glycine + lipoylprotein  (intracellular)
   Genes: Tgr7_2755 or Tgr7_2757
   KEGG R03425

14. L-Serine:glyoxylate aminotransferase, EC 2.6.1.45
   L-serine + glyoxylate <=> glycine + 3-hydroxypyruvate  (intracellular)
   Genes: Tgr7_1551 or Tgr7_0615 or Tgr7_1557 or MetaCyc_GH5B_1576_MONOMER
   KEGG R00588

15. sarcosine:oxygen oxidoreductase (demethylating), EC 1.5.3.1
   H2O + sarcosine + dioxygen <=> hydrogen peroxide + glycine + formaldehyde  (intracellular)
   Genes: Tgr7_1694 or Tgr7_1695 or Tgr7_1696 or Tgr7_1697 or MetaCyc_GH5B_1722_MONOMER
   KEGG R00610

16. sarcosine:electron-transfer flavoprotein oxidoreductase (demethylating), EC 1.5.8.3
   H2O + Electron-transferring flavoprotein + sarcosine <=> a reduced electron-transfer flavoprotein + glycine + formaldehyde  (intracellular)
   Genes: Tgr7_1694 or Tgr7_1695 or Tgr7_1696 or Tgr7_1697
   KEGG R00611

17. 5,10-Methylenetetrahydrofolate:glycine hydroxymethyltransferase, EC 2.1.2.1
   (6R)-5,10-methylenetetrahydrofolate + H2O + glycine <=> L-serine + (6S)-5,6,7,8-tetrahydrofolate  (intracellular)
   Genes: Tgr7_0615 or Tgr7_1557 or Tgr7_2759 or MetaCyc_GH5B_617_MONOMER or MetaCyc_GH5B_1582_MONOMER
   KEGG R00945

18. L-Serine:pyruvate aminotransferase, EC 2.6.1.51
   pyruvate + L-serine <=> L-alanine zwitterion + 3-hydroxypyruvate  (intracellular)
   Genes: Tgr7_1551
   KEGG R00585

19. L-serine ammonia-lyase, EC 4.2.1.13, 4.3.1.15, 4.3.1.17, 4.3.1.19
   NH4(+) + pyruvate <=> L-serine  (intracellular)
   Genes: Tgr7_1148 or Tgr7_2774
   KEGG R00220

20. CDP-diacylglycerol:L-serine 3-phosphatidyltransferase, EC 2.7.8.8
   H(+) + CMP + 3-sn-phosphatidyl-L-serine <=> a CDP-diacylglycerol + L-serine  (intracellular)
   Genes: Tgr7_2154 or MetaCyc_GH5B_2187_MONOMER
   KEGG R01800

21. L-serine hydro-lyase [adding 1-C-(indol-3-yl)glycerol 3-phosphate; L-tryptophan and glyceraldehyde-3-phosphate-forming], EC 4.2.1.20
   H2O + D-glyceraldehyde 3-phosphate + L-tryptophan zwitterion <=> L-serine + (1S,2R)-1-C-(indol-3-yl)glycerol 3-phosphate(2-)  (intracellular)
   Genes: Tgr7_1253 or Tgr7_1254 or Tgr7_1594 or MetaCyc_GH5B_1621_MONOMER or MetaCyc_GH5B_1271_MONOMER or MetaCyc_GH5B_1272_MONOMER
   KEGG R02722

22. O-phospho-L-serine phosphohydrolase, EC 3.1.3.2, 3.1.3.26, 3.1.3.3, 3.1.3.8
   H2O + O-phospho-L-serine <=> L-serine + phosphate  (intracellular)
   KEGG R00582

23. L-serine hydro-lyase (adding homocysteine; L-cystathionine-forming), EC 4.2.1.22
   H2O + L-cystathionine dizwitterion <=> homocysteine zwitterion + L-serine  (intracellular)
   Genes: MetaCyc_GH5B_1117_MONOMER
   KEGG R01290

24. Trimethylaminoacetate:L-homosysteine S-methyltransferase, EC 2.1.1.5
   homocysteine zwitterion + betaine <=> N,N-dimethylglycine zwitterion + L-methionine zwitterion  (intracellular)
   Genes: Tgr7_0616 or Tgr7_0650
   KEGG R02821

25. Glycine:2-oxoglutarate aminotransferase, EC 2.6.1.4, 2.6.1.44
   2-oxoglutarate + glycine <=> glyoxylate + L-glutamate  (intracellular)
   Genes: Tgr7_1551
   KEGG R00372

26. 3-Phosphoserine:2-oxoglutarate aminotransferase, EC 2.6.1.52
   2-oxoglutarate + O-phospho-L-serine <=> 3-phospho-hydroxypyruvate + L-glutamate  (intracellular)
   Genes: Tgr7_1536 or MetaCyc_GH5B_1561_MONOMER
   KEGG R04173

27. Glycine:ferricytochrome-c oxidoreductase (deaminating), EC 1.4.2.1
   H2O + 2 ferricytochrome c + glycine <=> 2 H(+) + NH4(+) + 2 ferrocytochrome c + glyoxylate  (intracellular)
   Genes: Tgr7_1551
   KEGG R00364

28. glycine:oxygen oxidoreductase (deaminating), EC 1.4.3.19, 1.4.3.3
   H2O + glycine + dioxygen <=> NH4(+) + hydrogen peroxide + glyoxylate  (intracellular)
   Genes: Tgr7_1551 or MetaCyc_GH5B_3285_MONOMER
   KEGG R00366

29. L-threonine ammonia-lyase (2-oxobutanoate-forming), EC 4.3.1.19
   NH4(+) + 2-oxobutanoate <=> L-threonine zwitterion  (intracellular)
   Genes: Tgr7_1148 or Tgr7_2774 or MetaCyc_GH5B_1165_MONOMER or MetaCyc_GH5B_2819_MONOMER
   KEGG R00996

30. O-phospho-L-homoserine phosphate-lyase (adding water;L-threonine-forming), EC 4.2.3.1, 4.2.99.2
   O-phosphonato-L-homoserine(2-) + H2O <=> L-threonine zwitterion + phosphate  (intracellular)
   Genes: Tgr7_1440 or MetaCyc_GH5B_1461_MONOMER
   KEGG R01466

31. L-threonine acetaldehyde-lyase (glycine-forming), EC 4.1.2.48, 4.1.2.5
   glycine + acetaldehyde <=> L-threonine zwitterion  (intracellular)
   Genes: MetaCyc_GH5B_1263_MONOMER
   KEGG R00751

32. L-threonine:NAD+ oxidoreductase, EC 1.1.1.103
   2 H(+) + NADH(2-) + L-2-amino-3-oxobutanoate <=> L-threonine zwitterion + NAD(+)  (intracellular)
   KEGG R01465

33. aminoacetone:oxygen oxidoreductase(deaminating), EC 1.4.3.21, 1.4.3.4
   NH4(+) + hydrogen peroxide + methylglyoxal <=> ammonioacetone + H2O + dioxygen  (intracellular)
   KEGG R02529

34. L-cystathionine cysteine-lyase (deaminating; 2-oxobutanoate-forming), EC 4.4.1.1
   H2O + L-cystathionine dizwitterion <=> NH4(+) + 2-oxobutanoate + L-cysteine zwitterion  (intracellular)
   Genes: MetaCyc_GH5B_1117_MONOMER
   KEGG R01001

35. Creatine amidinohydrolase, EC 3.5.3.3
   H2O + creatine zwitterion <=> urea + sarcosine  (intracellular)
   KEGG R01566

Genes: Tgr7_0222, Tgr7_0639, MetaCyc_GH5B_641_MONOMER, MetaCyc_GH5B_222_MONOMER, Tgr7_1551, Tgr7_0615, Tgr7_1557, MetaCyc_GH5B_1576_MONOMER, Tgr7_1472, Tgr7_1537, MetaCyc_GH5B_1562_MONOMER, Tgr7_1201, Tgr7_0931, MetaCyc_GH5B_1218_MONOMER, Tgr7_1290, MetaCyc_GH5B_1308_MONOMER, Tgr7_1536, MetaCyc_GH5B_1561_MONOMER, Tgr7_1694, Tgr7_1695, Tgr7_1696, Tgr7_1697, MetaCyc_GH5B_1722_MONOMER, Tgr7_2759, MetaCyc_GH5B_617_MONOMER, MetaCyc_GH5B_1582_MONOMER, Tgr7_1148, Tgr7_2774, MetaCyc_GH5B_1165_MONOMER, MetaCyc_GH5B_2819_MONOMER, Tgr7_1440, MetaCyc_GH5B_1461_MONOMER, Tgr7_1248, MetaCyc_GH5B_1266_MONOMER, Tgr7_0084, MetaCyc_GH5B_84_MONOMER, Tgr7_2755, Tgr7_2757, Tgr7_1439, MetaCyc_GH5B_1460_MONOMER, MetaCyc_GH5B_936_MONOMER, Tgr7_0145, Tgr7_2256, Tgr7_2454, Tgr7_2154, MetaCyc_GH5B_2187_MONOMER, Tgr7_1253, Tgr7_1254, Tgr7_1594, MetaCyc_GH5B_1621_MONOMER, MetaCyc_GH5B_1271_MONOMER, MetaCyc_GH5B_1272_MONOMER, Tgr7_0616, Tgr7_0650, MetaCyc_GH5B_3285_MONOMER, MetaCyc_GH5B_1263_MONOMER, MetaCyc_GH5B_1117_MONOMER